Nitrogen metabolism in Bifidobacterium adolescentis (strain ATCC 15703 / DSM 20083 / NCTC 11814 / E194a)
Subsystem of Path2Models BMID000000141981, a genome-scale metabolic model of Bifidobacterium adolescentis (strain ATCC 15703 / DSM 20083 / NCTC 11814 / E194a). It holds 7 reactions and 14 genes.
The model assigns no subsystems; reactions are grouped by the KEGG pathway of their KEGG reaction, so a group may be only a fragment of its pathway. Arrows are two-way because the pipeline did not curate directions.

1. L-Glutamate:ammonia ligase (ADP-forming), EC 6.3.1.2
   H(+) + L-glutamine zwitterion + ADP + phosphate <-> NH4(+) + ATP + L-glutamate  (intracellular)
   Genes: glnA [BAD_0943] or glnA [BAD_1123] or MetaCyc_GHPT_990_MONOMER or MetaCyc_GHPT_1170_MONOMER
   KEGG R00253

2. L-Glutamate:NADP+ oxidoreductase (transaminating), EC 1.4.1.13
   H(+) + 2-oxoglutarate + L-glutamine zwitterion + NADPH <-> NADP(+) + 2 L-glutamate  (intracellular)
   Genes: gltB [BAD_0748] or BAD_RS03995 [BAD_0749] or gdhA [BAD_0008] or BAD_RS01035 [BAD_0196] or asnB [BAD_1077] or MetaCyc_GHPT_784_MONOMER or MetaCyc_GHPT_785_MONOMER
   KEGG R00114

3. L-glutamate:NAD+ oxidoreductase (transaminating), EC 1.4.1.14
   H(+) + NADH(2-) + 2-oxoglutarate + L-glutamine zwitterion <-> NAD(+) + 2 L-glutamate  (intracellular)
   Genes: gltB [BAD_0748] or BAD_RS03995 [BAD_0749] or gdhA [BAD_0008] or BAD_RS01035 [BAD_0196] or asnB [BAD_1077]
   KEGG R00093

4. L-Glutamate:NADP+ oxidoreductase (deaminating), EC 1.4.1.13, 1.4.1.2, 1.4.1.3, 1.4.1.4
   H2O + NADP(+) + L-glutamate <-> H(+) + NH4(+) + 2-oxoglutarate + NADPH  (intracellular)
   Genes: gdhA [BAD_0008] or BAD_RS01035 [BAD_0196] or gltB [BAD_0748] or BAD_RS03995 [BAD_0749] or MetaCyc_GHPT_784_MONOMER or MetaCyc_GHPT_8_MONOMER or MetaCyc_GHPT_785_MONOMER
   KEGG R00248

5. L-glutamate:NAD+ oxidoreductase (deaminating), EC 1.4.1.2, 1.4.1.3, 1.4.1.4
   H2O + NAD(+) + L-glutamate <-> H(+) + NADH(2-) + NH4(+) + 2-oxoglutarate  (intracellular)
   Genes: gdhA [BAD_0008] or BAD_RS01035 [BAD_0196] or gltB [BAD_0748] or BAD_RS03995 [BAD_0749]
   KEGG R00243

6. Carbon-dioxide:ammonia ligase (ADP-forming,carbamate-phosphorylating), EC 6.3.4.16
   3 H(+) + carbamoyl phosphate(2-) + 2 ADP + phosphate <-> CO(2) + NH4(+) + H2O + 2 ATP  (intracellular)
   Genes: MetaCyc_GHPT_566_MONOMER
   KEGG R00149

7. carbonate hydro-lyase (carbon-dioxide-forming), EC 1.6.5.4, 4.2.1.1
   H(+) + bicarbonate <-> CO(2) + H2O  (intracellular)
   Genes: BAD_RS00075 [BAD_0012] or MetaCyc_GHPT_15_MONOMER
   KEGG R00132, R10092

Genes: gltB, BAD_RS03995, gdhA, BAD_RS01035, asnB, MetaCyc_GHPT_784_MONOMER, MetaCyc_GHPT_785_MONOMER, MetaCyc_GHPT_8_MONOMER, glnA, MetaCyc_GHPT_990_MONOMER, MetaCyc_GHPT_1170_MONOMER, BAD_RS00075, MetaCyc_GHPT_15_MONOMER, MetaCyc_GHPT_566_MONOMER